Pathway: RNA degradation - Buchnera aphidicola G002 (Myzus persicae)
KEGG pathway bapg03018
Organism: Buchnera aphidicola G002 (Myzus persicae) (Prokaryotes > Bacteria > Enterobacteria > Buchnera)
Genes are placed on KEGG's reference pathway by orthology. The organism may not use every step.
Class: Genetic Information Processing > Folding, sorting and degradation

[Genes]
rne (BUMPG002_CDS00250): Rne [K08300; EC 3.1.26.12]
eno (BUMPG002_CDS00184): Eno [K01689; EC 4.2.1.11]
pnp (BUMPG002_CDS00224): Pnp [K00962; EC 2.7.7.8]
vacb (BUMPG002_CDS00040): Vacb [K12573; EC 3.1.13.1]
dead (BUMPG002_CDS00225): Dead [K05592; EC 5.6.2.7]
rho (BUMPG002_CDS00012): Rho [K03628]
pfka (BUMPG002_CDS00292): Pfka [K00850; EC 2.7.1.11]
dnak (BUMPG002_CDS00443): Dnak [K04043]
groel (BUMPG002_CDS00569): Groel [K04077; EC 5.6.1.7]
